One subsystem of EMBL GEMs Yersinia enterocolitica subsp enterocolitica 8081, a genome-scale metabolic model of Yersinia enterocolitica subsp enterocolitica 8081: 5 reactions and 1 gene.
The model file names no subsystems; reactions are grouped by the subsystem or pathway that their identifiers have in BiGG, VMH, KEGG or MetaCyc, so a group may be only a fragment of its pathway.

1. Beta glucosidase  cellobiose, EC 3.2.1.21, 3.2.1.74
   H2O + Cellobiose => 2 D-Glucose  (extracellular space)
   Genes: YP_001006345.1

2. Beta glucosidase  methyl alpha D glucoside, EC 3.2.1.21
   H2O + Alpha Methyl D glucoside => D-Glucose + Methanol  (extracellular space)
   Genes: YP_001006345.1

3. Beta glucosidase, EC 3.2.1.21
   H2O + Beta Methylglucoside => D-Glucose + Methanol  (extracellular space)
   Genes: YP_001006345.1

4. Inositol catabolic reactions  lumped
   ATP + 2-Inosose => ADP + Dihydroxyacetone phosphate + 2 H+ + Malonate semialdehyde  (cytosol)

5. Methyl cis aconitase
   2-Methylcitrate <=> Methylisocitrate  (cytosol)

Subsystem: Carbohydrates and related molecules